Pathway: Metabolic pathways - Streptomonospora nanhaiensis (part 5 of 9)
KEGG pathway snah01100
Organism: Streptomonospora nanhaiensis (Prokaryotes > Bacteria > Actinomycetota > Streptomonospora)
Derived from the reference map by orthology, which does not show that the pathway is active here.

Pyrimidine degradation, uracil => beta-alanine, thymine => 3-aminoisobutanoate (module M00046, partly present)
3. 3-Ureidopropionate <=> beta-Alanine. 3-Ureidopropionate + H2O <=> beta-Alanine + CO2 + Ammonia (R00905, EC 3.5.1.6). Catalysed by beta-ureidopropionase: OUQ99_27385; beta-ureidopropionase / N-carbamoyl-L-amino-acid hydrolase: OUQ99_09175, OUQ99_21500.
4. New starting compound: Thymine <=> (R)-5,6-Dihydrothymine. Reaction R01415 or R11026. No gene is listed for this step.
5. (R)-5,6-Dihydrothymine <=> (R)-3-Ureidoisobutyrate. (R)-5,6-Dihydrothymine + H2O <=> (R)-3-Ureidoisobutyrate (R03055, EC 3.5.2.2). Catalysed by dihydropyrimidinase: hydA.
6. (R)-3-Ureidoisobutyrate <=> (R)-3-Amino-2-methylpropanoate. (R)-3-Ureidoisobutyrate + H2O <=> (R)-3-Amino-2-methylpropanoate + CO2 + Ammonia (R04666, EC 3.5.1.6). Catalysed by beta-ureidopropionase: OUQ99_27385; beta-ureidopropionase / N-carbamoyl-L-amino-acid hydrolase: OUQ99_09175, OUQ99_21500.

Glucuronate degradation, glucuronate => pyruvate + glyceraldehyde-3P (module M00061, partly present)
1. D-Glucuronate <=> D-Fructuronate. Reaction R01482. No gene is listed for this step.
2. D-Fructuronate <=> D-Mannonate. D-Mannonate + NAD+ <=> D-Fructuronate + NADH + H+ (R02454, EC 1.1.1.57). Catalysed by fructuronate reductase: OUQ99_21580.
3. D-Mannonate <=> 2-Dehydro-3-deoxy-D-gluconate. D-Mannonate <=> 2-Dehydro-3-deoxy-D-gluconate + H2O (R05606, EC 4.2.1.8). Catalysed by mannonate dehydratase: OUQ99_21570.
4. 2-Dehydro-3-deoxy-D-gluconate <=> 2-Dehydro-3-deoxy-6-phospho-D-gluconate. ATP + 2-Dehydro-3-deoxy-D-gluconate <=> ADP + 2-Dehydro-3-deoxy-6-phospho-D-gluconate (R01541, EC 2.7.1.45). Catalysed by 2-dehydro-3-deoxygluconokinase: OUQ99_01800, OUQ99_21575.
5. 2-Dehydro-3-deoxy-6-phospho-D-gluconate <=> Pyruvate + D-Glyceraldehyde 3-phosphate. Reaction R05605 (eda), as in step 4 of module M00008.

NAD biosynthesis, aspartate => quinolinate => NAD (module M00115, partly present)
1. L-Aspartate <=> Iminoaspartate. L-Aspartate + Oxygen <=> Iminoaspartate + Hydrogen peroxide (R00481, EC 1.4.3.16). Catalysed by L-aspartate oxidase: OUQ99_28540.
2. Iminoaspartate <=> Quinolinate. Quinolinate + 2 H2O + Orthophosphate <=> Iminoaspartate + Glycerone phosphate (R04292, EC 2.5.1.72). Catalysed by quinolinate synthase: nadA (OUQ99_25290).
3. Quinolinate <=> Nicotinate D-ribonucleotide. Reaction R03348. No gene is listed for this step.
4. Nicotinate D-ribonucleotide <=> Deamino-NAD+. ATP + Nicotinate D-ribonucleotide <=> Diphosphate + Deamino-NAD+ (R03005, EC 2.7.7.18). Catalysed by nicotinate-nucleotide adenylyltransferase: nadD (OUQ99_07065).
5. Deamino-NAD+ <=> NAD+. ATP + Deamino-NAD+ + Ammonia <=> AMP + Diphosphate + NAD+ (R00189, EC 6.3.1.5). Catalysed by NAD+ synthase: nadE (OUQ99_30140).

Pyridoxal phosphate biosynthesis, erythrose-4P => pyridoxal-P (module M00124, partly present)
1. D-Erythrose 4-phosphate <=> 4-Phospho-D-erythronate. Reaction R01825. No gene is listed for this step.
2. 4-Phospho-D-erythronate <=> 2-Oxo-3-hydroxy-4-phosphobutanoate. Reaction R04210. No gene is listed for this step.
3. 2-Oxo-3-hydroxy-4-phosphobutanoate <=> O-Phospho-4-hydroxy-L-threonine. O-Phospho-4-hydroxy-L-threonine + 2-Oxoglutarate <=> 2-Oxo-3-hydroxy-4-phosphobutanoate + L-Glutamate (R05085, EC 2.6.1.52). Catalysed by phosphoserine aminotransferase: serC.
4. O-Phospho-4-hydroxy-L-threonine <=> 2-Amino-3-oxo-4-phosphonooxybutyrate. O-Phospho-4-hydroxy-L-threonine + NAD+ <=> 2-Amino-3-oxo-4-phosphonooxybutyrate + NADH + H+ (R05681, EC 1.1.1.262). Catalysed by 4-hydroxythreonine-4-phosphate dehydrogenase: OUQ99_21600.
5. 2-Amino-3-oxo-4-phosphonooxybutyrate <=> 3-Amino-2-oxopropyl phosphate. 2-Amino-3-oxo-4-phosphonooxybutyrate <=> 3-Amino-2-oxopropyl phosphate + CO2 (R07406, EC 1.1.1.262). Catalysed by 4-hydroxythreonine-4-phosphate dehydrogenase: OUQ99_21600.
6. 3-Amino-2-oxopropyl phosphate <=> Pyridoxine phosphate. Reaction R05838. No gene is listed for this step.
7. Pyridoxine phosphate <=> Pyridoxal phosphate. Pyridoxine phosphate + Oxygen <=> Hydrogen peroxide + Pyridoxal phosphate (R00278, EC 1.4.3.5). Catalysed by pyridoxamine 5'-phosphate oxidase: pdxH (OUQ99_03395), OUQ99_10255.

Trehalose biosynthesis, D-glucose-1P => trehalose (module M00565, partly present)
1. D-Glucose 1-phosphate <=> ADP-glucose. Reaction R00948. No gene is listed for this step.
2. ADP-glucose <=> Amylose. Reaction R02421. No gene is listed for this step.
3. Amylose <=> Starch (R02110, EC 2.4.1.18). Catalysed by 1,4-alpha-glucan branching enzyme: glgB (OUQ99_26125).
4. Starch <=> Maltodextrin. Starch + n H2O <=> (n+1) Maltodextrin (R11261, EC 3.2.1.68). Catalysed by isoamylase: glgX (OUQ99_10245).
5. Maltodextrin <=> 1-alpha-D-[(1->4)-alpha-D-Glucosyl](n-1)-alpha-D-glucopyranoside (R01824, EC 5.4.99.15). Catalysed by (1->4)-alpha-D-glucan 1-alpha-D-glucosylmutase: treY (OUQ99_14085).
6. 1-alpha-D-[(1->4)-alpha-D-Glucosyl](n-1)-alpha-D-glucopyranoside <=> alpha,alpha-Trehalose. 1-alpha-D-[(1->4)-alpha-D-Glucosyl](n-1)-alpha-D-glucopyranoside + H2O <=> alpha,alpha-Trehalose + Maltodextrin (R11256, EC 3.2.1.141). Catalysed by maltooligosyltrehalose trehalohydrolase: treZ (OUQ99_14105).

Fatty acid biosynthesis, initiation (module M00082, partly present)
1. Acetyl-CoA <=> Malonyl-CoA. ATP + Acetyl-CoA + HCO3- <=> ADP + Orthophosphate + Malonyl-CoA (R00742, EC 6.4.1.2). Catalysed by acetyl-CoA/propionyl-CoA/long-chain acyl-CoA carboxylase, biotin carboxylase, biotin carboxyl carrier protein: OUQ99_04460.
2. Malonyl-CoA <=> Malonyl-[acyl-carrier protein]. Malonyl-CoA + Acyl-carrier protein <=> CoA + Malonyl-[acyl-carrier protein] (R01626, EC 2.3.1.39). Catalysed by [acyl-carrier-protein] S-malonyltransferase: OUQ99_02930, OUQ99_09485.
3. From the substrate of step 1: Acetyl-CoA <=> Acetyl-[acyl-carrier protein]. Reaction R01624. No gene is listed for this step.
4. Acetyl-[acyl-carrier protein] + Malonyl-[acyl-carrier protein] <=> Acetoacetyl-[acp]. Acetyl-[acyl-carrier protein] + Malonyl-[acyl-carrier protein] <=> Acetoacetyl-[acp] + CO2 + Acyl-carrier protein (R04355, EC 2.3.1.179). Catalysed by 3-oxoacyl-[acyl-carrier-protein] synthase II: OUQ99_02865, OUQ99_02900, fabF (OUQ99_09470).
Alternative to steps 3-4: Acetyl-CoA + Malonyl-[acyl-carrier protein] <=> Acetoacetyl-[acp]. Acetyl-CoA + Malonyl-[acyl-carrier protein] <=> Acetoacetyl-[acp] + CoA + CO2 (R10707, EC 2.3.1.180). Catalysed by 3-oxoacyl-[acyl-carrier-protein] synthase III: OUQ99_09480, OUQ99_11040.

Molybdenum cofactor biosynthesis, GTP => molybdenum cofactor (module M00880, partly present)
1. GTP <=> (8S)-3',8-Cyclo-7,8-dihydroguanosine 5'-triphosphate. GTP + S-Adenosyl-L-methionine + Reduced acceptor <=> (8S)-3',8-Cyclo-7,8-dihydroguanosine 5'-triphosphate + 5'-Deoxyadenosine + L-Methionine + Acceptor (R09394, EC 4.1.99.22). Catalysed by GTP 3',8-cyclase: moaA (OUQ99_20475).
2. (8S)-3',8-Cyclo-7,8-dihydroguanosine 5'-triphosphate <=> Precursor Z. (8S)-3',8-Cyclo-7,8-dihydroguanosine 5'-triphosphate + H2O <=> Precursor Z + Diphosphate (R11372, EC 4.6.1.17). Catalysed by cyclic pyranopterin monophosphate synthase: moaC (OUQ99_03765).
3. Precursor Z <=> Molybdopterin. Precursor Z + 2 Thiocarboxy-[sulfur-carrier protein] <=> Molybdopterin + 2 Sulfur-carrier protein (R09395, EC 2.8.1.12). Catalysed by molybdopterin synthase catalytic subunit: OUQ99_05080.
4. Molybdopterin <=> Adenylated molybdopterin. Reaction R09726. No gene is listed for this step.
5. Adenylated molybdopterin <=> Molybdoenzyme molybdenum cofactor. Adenylated molybdopterin + Molybdate <=> Molybdoenzyme molybdenum cofactor + AMP + H2O (R09735, EC 2.10.1.1). Catalysed by molybdopterin molybdotransferase: OUQ99_03640, OUQ99_03760, OUQ99_07645.

Ergothioneine biosynthesis, bacteria, histidine => ergothioneine (module M01062, partly present)
1. L-Glutamate + L-Cysteine <=> gamma-L-Glutamyl-L-cysteine. ATP + L-Glutamate + L-Cysteine <=> ADP + Orthophosphate + gamma-L-Glutamyl-L-cysteine (R00894, EC 6.3.2.2). Catalysed by glutamate---cysteine ligase: egtA (OUQ99_23990); glutamate---cysteine ligase / carboxylate-amine ligase: OUQ99_04400, OUQ99_30110.
2. New starting compound: L-Histidine <=> Hercynine. L-Histidine + 3 S-Adenosyl-L-methionine + H+ <=> Hercynine + 3 S-Adenosyl-L-homocysteine (R01169, EC 2.1.1.44). Catalysed by L-histidine Nalpha-methyltransferase: egtD (OUQ99_23975).
3. gamma-L-Glutamyl-L-cysteine + Hercynine <=> gamma-L-Glutamyl-S-(hercyn-2-yl)-L-cysteine S-oxide. Hercynine + gamma-L-Glutamyl-L-cysteine + Oxygen <=> gamma-L-Glutamyl-S-(hercyn-2-yl)-L-cysteine S-oxide + H2O (R11013, EC 1.14.99.50). Catalysed by gamma-glutamyl hercynylcysteine S-oxide synthase: egtB (OUQ99_23985).
4. gamma-L-Glutamyl-S-(hercyn-2-yl)-L-cysteine S-oxide <=> S-(Hercyn-2-yl)-L-cysteine S-oxide. gamma-L-Glutamyl-S-(hercyn-2-yl)-L-cysteine S-oxide + H2O <=> S-(Hercyn-2-yl)-L-cysteine S-oxide + L-Glutamate (R11021, EC 3.5.1.118). Catalysed by gamma-glutamyl hercynylcysteine S-oxide hydrolase: egtC (OUQ99_23980).
5. S-(Hercyn-2-yl)-L-cysteine S-oxide <=> Ergothioneine. Reaction R11023. No gene is listed for this step.

Phenylalanine biosynthesis, chorismate => phenylpyruvate => phenylalanine (module M00024, partly present)
1. Chorismate <=> Prephenate (R01715, EC 5.4.99.5). Catalysed by chorismate mutase: OUQ99_20230; chorismate mutase: aroH (OUQ99_22195).
2. Prephenate <=> Phenylpyruvate. Prephenate <=> Phenylpyruvate + H2O + CO2 (R01373, EC 4.2.1.51, 4.2.1.91). Catalysed by cyclohexadienyl dehydratase: OUQ99_02025; prephenate dehydratase: pheA (OUQ99_00440).
3. Phenylpyruvate <=> L-Phenylalanine. L-Phenylalanine + 2-Oxoglutarate <=> Phenylpyruvate + L-Glutamate (R00694, EC 2.6.1.1, 2.6.1.9). Catalysed by aspartate aminotransferase: OUQ99_24185, OUQ99_27700; histidinol-phosphate aminotransferase: OUQ99_22500, hisC.

Tyrosine biosynthesis, chorismate => HPP => tyrosine (module M00025, partly present)
1. Chorismate <=> Prephenate. Reaction R01715 (OUQ99_20230, aroH), as in step 1 of module M00024.
2. Prephenate <=> 3-(4-Hydroxyphenyl)pyruvate. Prephenate + NAD+ <=> 3-(4-Hydroxyphenyl)pyruvate + CO2 + NADH + H+ (R01728, EC 1.3.1.12). Catalysed by prephenate dehydrogenase: OUQ99_22190.
3. 3-(4-Hydroxyphenyl)pyruvate <=> L-Tyrosine. L-Tyrosine + 2-Oxoglutarate <=> 3-(4-Hydroxyphenyl)pyruvate + L-Glutamate (R00734, EC 2.6.1.1, 2.6.1.9). Catalysed by aspartate aminotransferase: OUQ99_24185, OUQ99_27700; histidinol-phosphate aminotransferase: OUQ99_22500, hisC.

GABA (gamma-Aminobutyrate) shunt (module M00027, partly present)
1. L-Glutamate <=> 4-Aminobutanoate. Reaction R00261. No gene is listed for this step.
2. 4-Aminobutanoate <=> Succinate semialdehyde. 4-Aminobutanoate + 2-Oxoglutarate <=> Succinate semialdehyde + L-Glutamate (R01648, EC 2.6.1.19). Catalysed by 4-aminobutyrate aminotransferase: OUQ99_05710, OUQ99_30765; 4-aminobutyrate aminotransferase / (S)-3-amino-2-methylpropionate transaminase / 5-aminovalerate transaminase: gabT.
3. Succinate semialdehyde <=> Succinate. Succinate semialdehyde + NAD+ + H2O <=> Succinate + NADH + H+ (R00713, EC 1.2.1.16). Catalysed by succinate-semialdehyde dehydrogenase / glutarate-semialdehyde dehydrogenase: OUQ99_21495, OUQ99_30760. Alternatively: Succinate semialdehyde + NADP+ + H2O <=> Succinate + NADPH + H+ (R00714, EC 1.2.1.16, 1.2.1.79). Catalysed by succinate-semialdehyde dehydrogenase / glutarate-semialdehyde dehydrogenase: OUQ99_21495, OUQ99_30760.

ADP-LDmanHep biosynthesis, sedoheptulose-7P => ADP-LDmanHep (module M00064, partly present)
1. Sedoheptulose 7-phosphate <=> D-glycero-beta-D-manno-Heptose 7-phosphate (R05645, EC 5.3.1.28). Catalysed by D-sedoheptulose 7-phosphate isomerase: OUQ99_02615.
2. D-glycero-beta-D-manno-Heptose 7-phosphate <=> D-glycero-beta-D-manno-Heptose 1,7-bisphosphate. Reaction R05646. No gene is listed for this step.
3. D-glycero-beta-D-manno-Heptose 1,7-bisphosphate <=> D-glycero-beta-D-manno-Heptose 1-phosphate. D-glycero-beta-D-manno-Heptose 1,7-bisphosphate + H2O <=> D-glycero-beta-D-manno-Heptose 1-phosphate + Orthophosphate (R05647, EC 3.1.3.82). Catalysed by D-glycero-D-manno-heptose 1,7-bisphosphate phosphatase: OUQ99_02665.
4. D-glycero-beta-D-manno-Heptose 1-phosphate <=> ADP-D-glycero-beta-D-manno-heptose. ATP + D-glycero-beta-D-manno-Heptose 1-phosphate <=> Diphosphate + ADP-D-glycero-beta-D-manno-heptose (R05644, EC 2.7.7.70). Catalysed by D-glycero-beta-D-manno-heptose 1-phosphate adenylyltransferase: OUQ99_06830.
5. ADP-D-glycero-beta-D-manno-heptose <=> ADP-L-glycero-beta-D-manno-heptose. Reaction R05176. No gene is listed for this step.

C1-unit interconversion, prokaryotes (module M00140, partly present)
1. Tetrahydrofolate <=> 5,10-Methylenetetrahydrofolate. Reaction R00945 (OUQ99_25100), as in step 1 of module M00346.
2. 5,10-Methylenetetrahydrofolate <=> 5,10-Methenyltetrahydrofolate. 5,10-Methylenetetrahydrofolate + NADP+ <=> 5,10-Methenyltetrahydrofolate + NADPH (R01220, EC 1.5.1.5). Catalysed by methylenetetrahydrofolate dehydrogenase (NADP+) / methenyltetrahydrofolate cyclohydrolase: OUQ99_04365.
3. 5,10-Methenyltetrahydrofolate <=> 10-Formyltetrahydrofolate. 5,10-Methenyltetrahydrofolate + H2O <=> 10-Formyltetrahydrofolate + H+ (R01655, EC 3.5.4.9). Catalysed by methylenetetrahydrofolate dehydrogenase (NADP+) / methenyltetrahydrofolate cyclohydrolase: OUQ99_04365.
4. 10-Formyltetrahydrofolate <=> Tetrahydrofolate. Reaction R00943. No gene is listed for this step.

Assimilatory sulfate reduction, sulfate => H2S (module M00176, partly present)
1. Sulfate <=> Adenylyl sulfate. ATP + Sulfate <=> Diphosphate + Adenylyl sulfate (R00529, EC 2.7.7.4). Catalysed by sulfate adenylyltransferase subunit 1: cysN (OUQ99_04290); sulfate adenylyltransferase subunit 2: cysD (OUQ99_04285); sulfate adenylyltransferase: cysC (OUQ99_26990).
2. Adenylyl sulfate <=> 3'-Phosphoadenylyl sulfate. Reaction R00509. No gene is listed for this step.
3. 3'-Phosphoadenylyl sulfate <=> Sulfite. Thioredoxin + 3'-Phosphoadenylyl sulfate <=> Thioredoxin disulfide + Sulfite + Adenosine 3',5'-bisphosphate (R02021, EC 1.8.4.8). Catalysed by phosphoadenosine phosphosulfate reductase: OUQ99_10265.
4. Sulfite <=> Hydrogen sulfide. Hydrogen sulfide + 6 Oxidized ferredoxin + 3 H2O <=> Sulfite + 6 Reduced ferredoxin + 6 H+ (R00859, EC 1.8.7.1). Catalysed by sulfite reductase (ferredoxin): OUQ99_10275.

Isoleucine biosynthesis, pyruvate => 2-oxobutanoate (module M00535, partly present)
1. Pyruvate <=> (R)-2-Methylmalate. Reaction R07399. No gene is listed for this step.
2. (R)-2-Methylmalate <=> 2-Methylmaleate. (R)-2-Methylmalate <=> 2-Methylmaleate + H2O (R03896, EC 4.2.1.35). Catalysed by 3-isopropylmalate/(R)-2-methylmalate dehydratase large subunit: leuC; 3-isopropylmalate/(R)-2-methylmalate dehydratase small subunit: leuD.
3. 2-Methylmaleate <=> D-erythro-3-Methylmalate. 2-Methylmaleate + H2O <=> D-erythro-3-Methylmalate (R03898, EC 4.2.1.35). Catalysed by 3-isopropylmalate/(R)-2-methylmalate dehydratase large subunit: leuC; 3-isopropylmalate/(R)-2-methylmalate dehydratase small subunit: leuD.
4. D-erythro-3-Methylmalate <=> 2-Oxobutanoate. 2-Oxobutanoate + CO2 + NADH + H+ <=> D-erythro-3-Methylmalate + NAD+ (R00994, EC 1.1.1.85). Catalysed by 3-isopropylmalate dehydrogenase: OUQ99_12310, OUQ99_26475.

dTDP-D-forosamine biosynthesis (module M00802, partly present)
1. dTDP-4-oxo-6-deoxy-D-glucose <=> dTDP-3,4-dioxo-2,6-dideoxy-D-glucose. dTDP-4-oxo-6-deoxy-D-glucose <=> dTDP-3,4-dioxo-2,6-dideoxy-D-glucose + H2O (R05518, EC 4.2.1.159). Catalysed by dTDP-4-dehydro-6-deoxy-alpha-D-glucopyranose 2,3-dehydratase: OUQ99_30535.
2. dTDP-3,4-dioxo-2,6-dideoxy-D-glucose <=> dTDP-4-oxo-2,6-dideoxy-D-glucose. dTDP-3,4-dioxo-2,6-dideoxy-D-glucose + NADPH + H+ <=> dTDP-4-oxo-2,6-dideoxy-D-glucose + NADP+ (R05526, EC 1.1.1.384). Catalysed by dTDP-3,4-didehydro-2,6-dideoxy-alpha-D-glucose 3-reductase: OUQ99_30485.
3. dTDP-4-oxo-2,6-dideoxy-D-glucose <=> dTDP-4-oxo-2,3,6-trideoxy-D-glucose. dTDP-4-oxo-2,6-dideoxy-D-glucose + Reduced ferredoxin + H+ <=> dTDP-4-oxo-2,3,6-trideoxy-D-glucose + H2O + Oxidized ferredoxin (R08930, EC 4.2.1.164). Catalysed by dTDP-4-dehydro-2,6-dideoxy-D-glucose 3-dehydratase: rfbH (OUQ99_30480).
4. dTDP-4-oxo-2,3,6-trideoxy-D-glucose <=> dTDP-4-amino-2,3,4,6-tetradeoxy-D-glucose. Reaction R08931. No gene is listed for this step.
5. dTDP-4-amino-2,3,4,6-tetradeoxy-D-glucose <=> dTDP-D-forosamine. Reaction R08932. No gene is listed for this step.

Betaine degradation, bacteria, betaine => pyruvate (module M00975, partly present)
1. Betaine <=> N,N-Dimethylglycine. Reaction R13016. No gene is listed for this step.
2. N,N-Dimethylglycine <=> Sarcosine. Reaction R01564 or R01565 or R13028. No gene is listed for this step.
3. Sarcosine <=> Glycine. Sarcosine + H2O + Oxygen <=> Glycine + Formaldehyde + Hydrogen peroxide (R00610, EC 1.5.3.1). Catalysed by sarcosine oxidase: solA (OUQ99_06360).
4. Glycine <=> L-Serine. Reaction R00945 (OUQ99_25100), as in step 1 of module M00346.
5. L-Serine <=> Pyruvate. L-Serine <=> Pyruvate + Ammonia (R00220, EC 4.3.1.17, 4.3.1.19). Catalysed by L-serine dehydratase: OUQ99_25105; threonine dehydratase: OUQ99_16190, OUQ99_16295.

Guanine ribonucleotide degradation, GMP => Urate (module M00959, partly present)
1. GMP <=> Guanosine. GMP + H2O <=> Guanosine + Orthophosphate (R01227, EC 3.1.3.5). Catalysed by 5'-nucleotidase: OUQ99_10510.
2. Guanosine <=> Guanine. Guanosine + Orthophosphate <=> Guanine + alpha-D-Ribose 1-phosphate (R02147, EC 2.4.2.1). Catalysed by purine-nucleoside phosphorylase: OUQ99_04420, OUQ99_08035; purine-nucleoside/S-methyl-5'-thioadenosine phosphorylase / adenosine deaminase: pgeF.
3. Guanine <=> Xanthine. Reaction R01676. No gene is listed for this step.
4. Xanthine <=> Urate. Reaction R02103 (OUQ99_16205, OUQ99_17785, OUQ99_16210, OUQ99_17780, OUQ99_16215, OUQ99_17775), as in step 1 of module M00546.

Thiamine salvage pathway, HMP/HET => TMP (module M00899, partly present)
1. 5-(2-Hydroxyethyl)-4-methylthiazole <=> 4-Methyl-5-(2-phosphooxyethyl)thiazole. Reaction R04448. No gene is listed for this step.
2. New starting compound: 4-Amino-5-hydroxymethyl-2-methylpyrimidine <=> 4-Amino-2-methyl-5-(phosphooxymethyl)pyrimidine. ATP + 4-Amino-5-hydroxymethyl-2-methylpyrimidine <=> ADP + 4-Amino-2-methyl-5-(phosphooxymethyl)pyrimidine (R03471, EC 2.7.1.49). Catalysed by hydroxymethylpyrimidine/phosphomethylpyrimidine kinase: thiD.
3. 4-Amino-2-methyl-5-(phosphooxymethyl)pyrimidine <=> 4-Amino-5-hydroxymethyl-2-methylpyrimidine diphosphate. Reaction R04509 (thiD), as in step 7 of module M00895.
4. 4-Amino-5-hydroxymethyl-2-methylpyrimidine diphosphate + 4-Methyl-5-(2-phosphooxyethyl)thiazole <=> Thiamin monophosphate. 4-Amino-5-hydroxymethyl-2-methylpyrimidine diphosphate + 4-Methyl-5-(2-phosphooxyethyl)thiazole <=> Diphosphate + Thiamin monophosphate (R03223, EC 2.5.1.3). Catalysed by thiamine-phosphate pyrophosphorylase: thiE.

GDP-DDmanHep biosynthesis, sedoheptulose-7P => GDP-DDmanHep (module M01028, partly present)
1. Sedoheptulose 7-phosphate <=> D-glycero-alpha-D-manno-Heptose 7-phosphate (R09769, EC 5.3.1.28). Catalysed by D-sedoheptulose 7-phosphate isomerase: OUQ99_02615.
2. D-glycero-alpha-D-manno-Heptose 7-phosphate <=> D-glycero-alpha-D-manno-Heptose 1,7-bisphosphate. D-glycero-alpha-D-manno-Heptose 7-phosphate + ATP <=> D-glycero-alpha-D-manno-Heptose 1,7-bisphosphate + ADP (R09770, EC 2.7.1.168). Catalysed by D-glycero-alpha-D-manno-heptose-7-phosphate kinase: OUQ99_02625.
3. D-glycero-alpha-D-manno-Heptose 1,7-bisphosphate <=> D-glycero-alpha-D-manno-Heptose 1-phosphate. D-glycero-alpha-D-manno-Heptose 1,7-bisphosphate + H2O <=> D-glycero-alpha-D-manno-Heptose 1-phosphate + Orthophosphate (R09771, EC 3.1.3.83). Catalysed by D-glycero-D-manno-heptose 1,7-bisphosphate phosphatase: OUQ99_02665.
4. D-glycero-alpha-D-manno-Heptose 1-phosphate <=> GDP-D-glycero-alpha-D-manno-heptose. Reaction R09772. No gene is listed for this step.

Toluene degradation, toluene => benzoate (module M00538, partly present)
1. Toluene <=> Benzyl alcohol. Reaction R02550. No gene is listed for this step.
2. Benzyl alcohol <=> Benzaldehyde. Benzyl alcohol + NAD+ <=> Benzaldehyde + NADH + H+ (R01763, EC 1.1.1.90). Catalysed by aryl-alcohol dehydrogenase: OUQ99_17570.
3. Benzaldehyde <=> Benzoate. Benzaldehyde + NAD+ + H2O <=> Benzoate + NADH + H+ (R01419, EC 1.2.1.28). Catalysed by benzaldehyde dehydrogenase (NAD): OUQ99_15805.

dTDP-D-desosamine biosynthesis (module M00797, partly present)
1. dTDP-4-oxo-6-deoxy-D-glucose <=> dTDP-4-amino-4,6-dideoxy-D-glucose. Reaction R02773. No gene is listed for this step.
2. dTDP-4-amino-4,6-dideoxy-D-glucose <=> dTDP-3-oxo-4,6-dideoxy-D-glucose. Reaction R08583. No gene is listed for this step.
3. dTDP-3-oxo-4,6-dideoxy-D-glucose <=> dTDP-3-amino-3,4,6-trideoxy-D-glucose. dTDP-3-oxo-4,6-dideoxy-D-glucose + L-Glutamate <=> dTDP-3-amino-3,4,6-trideoxy-D-glucose + 2-Oxoglutarate (R06426, EC 2.6.1.106). Catalysed by dTDP-3-amino-2,3,6-trideoxy-4-keto-D-glucose/dTDP-3-amino-3,4,6-trideoxy-alpha-D-glucose/dTDP-2,6-dideoxy-D-kanosamine transaminase: OUQ99_30540.
4. dTDP-3-amino-3,4,6-trideoxy-D-glucose <=> dTDP-D-desosamine. dTDP-3-amino-3,4,6-trideoxy-D-glucose + 2 S-Adenosyl-L-methionine <=> dTDP-D-desosamine + 2 S-Adenosyl-L-homocysteine (R06427, EC 2.1.1.234). Catalysed by dTDP-3-amino-3,4,6-trideoxy-alpha-D-glucopyranose N,N-dimethyltransferase: OUQ99_30640.

dTDP-L-Rha biosynthesis, Glc-1P => dTDP-L-Rha (module M00793, partly present)
1. D-Glucose 1-phosphate <=> dTDP-glucose. dTTP + D-Glucose 1-phosphate <=> Diphosphate + dTDP-glucose (R02328, EC 2.7.7.24). Catalysed by glucose-1-phosphate thymidylyltransferase: rfbA (OUQ99_30605).
2. dTDP-glucose <=> dTDP-4-oxo-6-deoxy-D-glucose. dTDP-glucose <=> dTDP-4-oxo-6-deoxy-D-glucose + H2O (R06513, EC 4.2.1.46). Catalysed by dTDP-glucose 4,6-dehydratase: rfbB (OUQ99_30600).
3. dTDP-4-oxo-6-deoxy-D-glucose <=> dTDP-4-dehydro-beta-L-rhamnose. Reaction R06514. No gene is listed for this step.
4. dTDP-4-dehydro-beta-L-rhamnose <=> dTDP-L-rhamnose. Reaction R02777. No gene is listed for this step.

Zeaxanthin biosynthesis, lycopene => beta-carotene => zeaxanthin (module M01045, partly present)
1. Lycopene <=> gamma-Carotene (R05341, EC 5.5.1.19). Catalysed by lycopene beta-cyclase: OUQ99_06170.
2. gamma-Carotene <=> beta-Carotene (R03824, EC 5.5.1.19). Catalysed by lycopene beta-cyclase: OUQ99_06170.
3. beta-Carotene => beta-Cryptoxanthin. Reaction R07558. No gene is listed for this step.
4. beta-Cryptoxanthin => Zeaxanthin. Reaction R07559. No gene is listed for this step.

Further reactions
Acetoacetyl-[acp] <=> (3R)-3-Hydroxybutanoyl-[acyl-carrier protein]. (3R)-3-Hydroxybutanoyl-[acyl-carrier protein] + NADP+ <=> Acetoacetyl-[acp] + NADPH + H+ (R04533, EC 1.1.1.100). Catalysed by 3-oxoacyl-[acyl-carrier protein] reductase: fabG (OUQ99_02875), fabG (OUQ99_02920), OUQ99_10450, OUQ99_11020, OUQ99_14160, OUQ99_18995, OUQ99_21250, OUQ99_21815, fabG (OUQ99_24635), OUQ99_28890, fabG (OUQ99_29020).
Butyryl-[acp] + Malonyl-[acyl-carrier protein] <=> 3-Oxohexanoyl-[acp]. Butyryl-[acp] + Malonyl-[acyl-carrier protein] <=> 3-Oxohexanoyl-[acp] + CO2 + Acyl-carrier protein (R04952, EC 2.3.1.179). Catalysed by 3-oxoacyl-[acyl-carrier-protein] synthase II: OUQ99_02865, OUQ99_02900, fabF.
3-Oxohexanoyl-[acp] <=> (3R)-3-Hydroxyhexanoyl-[acyl-carrier protein]. (3R)-3-Hydroxyhexanoyl-[acyl-carrier protein] + NADP+ <=> 3-Oxohexanoyl-[acp] + NADPH + H+ (R04953, EC 1.1.1.100). Catalysed by 3-oxoacyl-[acyl-carrier protein] reductase: fabG, OUQ99_10450, OUQ99_11020, OUQ99_14160, OUQ99_18995, OUQ99_21250, OUQ99_21815, OUQ99_28890.
Hexanoyl-[acp] + Malonyl-[acyl-carrier protein] <=> 3-Oxooctanoyl-[acp]. Hexanoyl-[acp] + Malonyl-[acyl-carrier protein] <=> 3-Oxooctanoyl-[acp] + CO2 + Acyl-carrier protein (R04957, EC 2.3.1.179). Catalysed by 3-oxoacyl-[acyl-carrier-protein] synthase II: OUQ99_02865, OUQ99_02900, fabF.
3-Oxooctanoyl-[acp] <=> (3R)-3-Hydroxyoctanoyl-[acyl-carrier protein]. (3R)-3-Hydroxyoctanoyl-[acyl-carrier protein] + NADP+ <=> 3-Oxooctanoyl-[acp] + NADPH + H+ (R04536, EC 1.1.1.100). Catalysed by 3-oxoacyl-[acyl-carrier protein] reductase: fabG, OUQ99_10450, OUQ99_11020, OUQ99_14160, OUQ99_18995, OUQ99_21250, OUQ99_21815, OUQ99_28890.
Octanoyl-[acp] + Malonyl-[acyl-carrier protein] <=> 3-Oxodecanoyl-[acp]. Octanoyl-[acp] + Malonyl-[acyl-carrier protein] <=> 3-Oxodecanoyl-[acp] + CO2 + Acyl-carrier protein (R04960, EC 2.3.1.179). Catalysed by 3-oxoacyl-[acyl-carrier-protein] synthase II: OUQ99_02865, OUQ99_02900, fabF.
3-Oxodecanoyl-[acp] <=> (3R)-3-Hydroxydecanoyl-[acyl-carrier protein]. (3R)-3-Hydroxydecanoyl-[acyl-carrier protein] + NADP+ <=> 3-Oxodecanoyl-[acp] + NADPH (R04534, EC 1.1.1.100). Catalysed by 3-oxoacyl-[acyl-carrier protein] reductase: fabG, OUQ99_10450, OUQ99_11020, OUQ99_14160, OUQ99_18995, OUQ99_21250, OUQ99_21815, OUQ99_28890.
Decanoyl-[acp] + Malonyl-[acyl-carrier protein] <=> 3-Oxododecanoyl-[acp]. Decanoyl-[acp] + Malonyl-[acyl-carrier protein] <=> 3-Oxododecanoyl-[acp] + CO2 + Acyl-carrier protein (R04963, EC 2.3.1.179). Catalysed by 3-oxoacyl-[acyl-carrier-protein] synthase II: OUQ99_02865, OUQ99_02900, fabF.
3-Oxododecanoyl-[acp] <=> (3R)-3-Hydroxydodecanoyl-[acyl-carrier protein]. (3R)-3-Hydroxydodecanoyl-[acyl-carrier protein] + NADP+ <=> 3-Oxododecanoyl-[acp] + NADPH + H+ (R04964, EC 1.1.1.100). Catalysed by 3-oxoacyl-[acyl-carrier protein] reductase: fabG, OUQ99_10450, OUQ99_11020, OUQ99_14160, OUQ99_18995, OUQ99_21250, OUQ99_21815, OUQ99_28890.
Dodecanoyl-[acyl-carrier protein] + Malonyl-[acyl-carrier protein] <=> 3-Oxotetradecanoyl-[acp]. Dodecanoyl-[acyl-carrier protein] + Malonyl-[acyl-carrier protein] <=> 3-Oxotetradecanoyl-[acp] + CO2 + Acyl-carrier protein (R04726, EC 2.3.1.179). Catalysed by 3-oxoacyl-[acyl-carrier-protein] synthase II: OUQ99_02865, OUQ99_02900, fabF.
3-Oxotetradecanoyl-[acp] <=> (3R)-3-Hydroxytetradecanoyl-[acyl-carrier protein]. (3R)-3-Hydroxytetradecanoyl-[acyl-carrier protein] + NADP+ <=> 3-Oxotetradecanoyl-[acp] + NADPH + H+ (R04566, EC 1.1.1.100). Catalysed by 3-oxoacyl-[acyl-carrier protein] reductase: fabG, OUQ99_10450, OUQ99_11020, OUQ99_14160, OUQ99_18995, OUQ99_21250, OUQ99_21815, OUQ99_28890.
Tetradecanoyl-[acp] + Malonyl-[acyl-carrier protein] <=> 3-Oxohexadecanoyl-[acp]. Tetradecanoyl-[acp] + Malonyl-[acyl-carrier protein] <=> 3-Oxohexadecanoyl-[acp] + CO2 + Acyl-carrier protein (R04968, EC 2.3.1.179). Catalysed by 3-oxoacyl-[acyl-carrier-protein] synthase II: OUQ99_02865, OUQ99_02900, fabF.
3-Oxohexadecanoyl-[acp] <=> (3R)-3-Hydroxypalmitoyl-[acyl-carrier protein]. (3R)-3-Hydroxypalmitoyl-[acyl-carrier protein] + NADP+ <=> 3-Oxohexadecanoyl-[acp] + NADPH + H+ (R04543, EC 1.1.1.100). Catalysed by 3-oxoacyl-[acyl-carrier protein] reductase: fabG, OUQ99_10450, OUQ99_11020, OUQ99_14160, OUQ99_18995, OUQ99_21250, OUQ99_21815, OUQ99_28890.
(25R)-3alpha,7alpha,12alpha-Trihydroxy-5beta-cholestan-26-oyl-CoA <=> (25S)-3alpha,7alpha,12alpha-Trihydroxy-5beta-cholestan-26-oyl-CoA (R08734, EC 5.1.99.4). Catalysed by alpha-methylacyl-CoA racemase: OUQ99_27100.
(25R)-3alpha,7alpha-Dihydroxy-5beta-cholestanoyl-CoA <=> (25S)-3alpha,7alpha-Dihydroxy-5beta-cholestanoyl-CoA (R08739, EC 5.1.99.4). Catalysed by alpha-methylacyl-CoA racemase: OUQ99_27100.
3-Oxopropanoate <=> 3-Hydroxypropanoate. 3-Hydroxypropanoate + NADP+ <=> 3-Oxopropanoate + NADPH + H+ (R09289, EC 1.1.1.-). Catalysed by 3-hydroxypropanoate dehydrogenase: OUQ99_04805.
3-Hydroxypropionyl-CoA <=> Propenoyl-CoA. 3-Hydroxypropionyl-CoA <=> Propenoyl-CoA + H2O (R03045, EC 4.2.1.17). Catalysed by enoyl-CoA hydratase: OUQ99_26085.
7,9,12-Octaketide intermediate 3 <=> Octaketide bicyclic intermediate. 7,9,12-Octaketide intermediate 3 <=> Octaketide bicyclic intermediate + H2O (R09305, EC 4.-.-.-). Catalysed by cyclase: OUQ99_21475.
Long-chain trans-2-enoyl-[acyl-carrier protein] => Long-chain acyl-[acyl-carrier protein]. Long-chain acyl-[acyl-carrier protein] + NAD+ <=> Long-chain trans-2-enoyl-[acyl-carrier protein] + NADH + H+ (R13261, EC 1.3.1.118). Catalysed by meromycolic acid enoyl-[acyl-carrier protein] reductase: fabI (OUQ99_06680), fabI (OUQ99_10455).
Very-long-chain trans-2-enoyl-[acyl-carrier protein] => Very-long-chain acyl-[acyl-carrier protein]. Very-long-chain acyl-[acyl-carrier protein] + NAD+ <=> Very-long-chain trans-2-enoyl-[acyl-carrier protein] + NADH + H+ (R13265, EC 1.3.1.118). Catalysed by meromycolic acid enoyl-[acyl-carrier protein] reductase: fabI.
